L-tyrosine degradation IV (to 4-methylphenol) in an organism or community that the file does not name
Subsystem of filtered-Reactions.tbl (DriesClose/Validation-PaRMMoSaHN), a genome-scale metabolic model of an organism or community that the file does not name. It holds 3 reactions and 2 genes.

reaction | equation | compartment | EC | gene rule | PMID
rxn00483_c0: L-Tryptophan:2-oxoglutarate aminotransferase | 2-Oxoglutarate + L-Tryptophan <-> L-Glutamate + Indolepyruvate | cytosol | 2.6.1.1, 2.6.1.57, 2.6.1.27 | OCPOBL_04985 | -
rxn01947_c0: 5-Hydroxy-L-tryptophan:2-oxoglutarate aminotransferase | 2-Oxoglutarate + 5-Hydroxy-L-tryptophan <-> L-Glutamate + 5-Hydroxyindolepyruvate | cytosol | 2.6.1.1, 2.6.1.57, 2.6.1.27 | OCPOBL_04985 | -
rxn05061_c0: 4-hydroxyphenylacetate carboxy-lyase | H+ + 4-Hydroxyphenylacetate -> CO2 + p-Cresol | cytosol | 4.1.1.83 | OCPOBL_06600 | -